ecModel_batch (SysBioChalmers/EnzymeConstrained_humanModels): Bile acid biosynthesis (part 1 of 4)
Organism: Homo sapiens
548 reactions and 107 genes.

- 2 3-sulfinoalanine + 2 H+ + O2 => 2 L-cysteate in the mitochondria. HMR_8064, no gene assigned.
- NAD+ + 3alpha,7alpha-dihydroxy-5beta-cholest-24-enoyl-CoA => 3alpha,7alpha,12alpha-trihydroxy-5beta-cholestan-26-al + NADH in the cytosol. 5Beta-Cholestane-3Alpha, 7Alpha, 12Alpha, 26-Tetraol:NAD+ 26-Oxidoreductase Bile Acid Biosynthesis (EC 1.1.1.161), no gene assigned. Closed in the default model.
- 3alpha,7alpha,12alpha-trihydroxy-5beta-cholestan-26-al [cytosol] + H2O [cytosol] + NAD+ [cytosol] + 0.0038052 prot_Q02318 [extracellular] => 3alpha,7alpha,12alpha-trihydroxy-5beta-cholestanate [cytosol] + 2 H+ [cytosol] + NADH [cytosol]. (No1), encoded by CYP27A1.
- 3alpha,7alpha,12alpha-trihydroxy-5beta-cholestanate + 2 H+ + NADPH => H2O + NADP+ + 3alpha,7alpha,12alpha-trihydroxy-5beta-cholestan-27-al in the cytosol. RE2626C (reversible), no gene assigned.
- H2O + NADP+ + 3alpha,7alpha,12alpha-trihydroxy-5beta-cholestan-27-al => 3alpha,7alpha,12alpha-trihydroxy-5beta-cholestanate + 2 H+ + NADPH in the cytosol. RE2626, no gene assigned.
- 3alpha,7alpha,12alpha-trihydroxy-5beta-cholestanate + ATP + CoA => pmet_HMR_1627 in the cytosol. (arm), encoded by SLC27A5 or SLC27A2.
- 0.00017815 prot_Q9Y2P5 [extracellular] + pmet_HMR_1627 [cytosol] => 25(R)THCA-CoA [cytosol] + AMP [cytosol] + PPi [cytosol]. (No1), encoded by SLC27A5.
- 0.0095785 prot_O14975 [extracellular] + pmet_HMR_1627 [cytosol] => 25(R)THCA-CoA [cytosol] + AMP [cytosol] + PPi [cytosol]. (No2), encoded by SLC27A2.
- 3alpha,7alpha,12alpha-trihydroxy-5beta-cholestanate + 2 H+ + NADH => pmet_RE3346C in the cytosol. Aldehyde Dehydrogenase (NAD+) (arm), encoded by ALDH3A1 or ALDH9A1.
- 5.2411e-06 prot_P30838 [extracellular] + pmet_RE3346C [cytosol] => H2O [cytosol] + NAD+ [cytosol] + 3alpha,7alpha,12alpha-trihydroxy-5beta-cholestan-27-al [cytosol]. Aldehyde Dehydrogenase (NAD+) (No1), encoded by ALDH3A1.
- H2O + 3alpha,7alpha,12alpha-trihydroxy-5beta-cholestan-27-al => 5beta-cholestane-3alpha,7alpha,12alpha,27,27-pentaol in the cytosol. RE3252C (reversible), no gene assigned.
- 5beta-cholestane-3alpha,7alpha,12alpha,27,27-pentaol => H2O + 3alpha,7alpha,12alpha-trihydroxy-5beta-cholestan-27-al in the cytosol. RE3252, no gene assigned.
- H2O + NAD+ + 3alpha,7alpha,12alpha-trihydroxy-5beta-cholestan-27-al => pmet_RE3346C_REV in the cytosol. Aldehyde Dehydrogenase (NAD+) (reversible) (arm), encoded by ALDH3A1 or ALDH9A1.
- 6.132e-06 prot_P30838 [extracellular] + pmet_RE3346C_REV [cytosol] => 3alpha,7alpha,12alpha-trihydroxy-5beta-cholestanate [cytosol] + 2 H+ [cytosol] + NADH [cytosol]. Aldehyde Dehydrogenase (NAD+) (reversible) (No1), encoded by ALDH3A1.
- 7.9365e-05 prot_P49189 [extracellular] + pmet_RE3346C_REV [cytosol] => 3alpha,7alpha,12alpha-trihydroxy-5beta-cholestanate [cytosol] + 2 H+ [cytosol] + NADH [cytosol]. Aldehyde Dehydrogenase (NAD+) (reversible) (No2), encoded by ALDH9A1.
- 1.1574e-06 prot_P49189 [extracellular] + pmet_RE3346C [cytosol] => H2O [cytosol] + NAD+ [cytosol] + 3alpha,7alpha,12alpha-trihydroxy-5beta-cholestan-27-al [cytosol]. Aldehyde Dehydrogenase (NAD+) (No2), encoded by ALDH9A1.
- 3alpha,7alpha,12alpha-trihydroxy-5beta-cholestan-26-al [cytosol] + H+ [cytosol] + NADH [cytosol] + 0.0038052 prot_Q02318 [extracellular] => 5beta-cholestane-3alpha,7alpha,12alpha,27-tetraol [cytosol] + NAD+ [cytosol]. (No1), encoded by CYP27A1.
- 5beta-cholestane-3alpha,7alpha,12alpha,27-tetraol + H+ + NADPH + O2 => pmet_HMR_1804 in the cytosol. (arm), encoded by CYP2E1 or CYP27A1.
- 1.177e-05 prot_P05181 [extracellular] + pmet_HMR_1804 [cytosol] => 5beta-cholestane-3alpha,7alpha,12alpha,27,27-pentaol [cytosol] + H2O [cytosol] + NADP+ [cytosol]. (No1), encoded by CYP2E1.
- 0.0038052 prot_Q02318 [extracellular] + pmet_HMR_1804 [cytosol] => 5beta-cholestane-3alpha,7alpha,12alpha,27,27-pentaol [cytosol] + H2O [cytosol] + NADP+ [cytosol]. (No2), encoded by CYP27A1.
- 5beta-cholestane-3alpha,7alpha,12alpha,27-tetraol [cytosol] + NAD+ [cytosol] + 0.0038052 prot_Q02318 [extracellular] => 3alpha,7alpha,12alpha-trihydroxy-5beta-cholestan-26-al [cytosol] + H+ [cytosol] + NADH [cytosol]. (reversible) (No1), encoded by CYP27A1.
- H+ + NADPH + O2 + Chenodeoxycholate => 2 H2O + NADP+ + 7-Ketolithocholate in the cytosol. Formation of 7-Ketolithocholate, no gene assigned.
- H+ + NADPH + 7-Ketolithocholate => NADP+ + ursodeoxycholate in the cytosol. Formation of Ursodeoxycholate, no gene assigned.
- ATP + CoA + ursodeoxycholate => AMP + PPi + Ursodeoxycholyl Coenzyme A in the cytosol. Formation of Ursodeoxycholyl Coa, no gene assigned.
- taurine [cytosol] + Ursodeoxycholyl Coenzyme A [cytosol] + 8.4175e-07 prot_Q14032 [extracellular] => CoA [cytosol] + tauroursodeoxycholate [cytosol]. Formation of Tauroursodeoxycholate (No1), encoded by BAAT.
- ATP [cytosol] + H2O [cytosol] + tauroursodeoxycholate [cytosol] => ADP [cytosol] + H+ [cytosol] + Pi [cytosol] + tauroursodeoxycholate [extracellular]. Transport of Bile Acid, Tauroursodeoxycholate, Active Transport, encoded by ABCB11 or ABCC3 or ABCC11 or ENSG00000276582.
- PAPS [cytosol] + tauroursodeoxycholate [cytosol] + 0.010381 prot_Q06520 [extracellular] => H+ [cytosol] + PAP [cytosol] + Tauroursodeoxycholic acid 3-sulfate [cytosol]. Tauroursodeoxycholic acid sulfotransferase (No1), encoded by SULT2A1.
- PAP [cytosol] + sulfotaurolithocholate [cytosol] + 0.010381 prot_Q06520 [extracellular] => PAPS [cytosol] + taurolithocholate [cytosol]. (reversible) (No1), encoded by SULT2A1.
- chenodiol [cytosol] + H+ [cytosol] + PAPS [cytosol] + 0.010381 prot_Q06520 [extracellular] => PAP [cytosol] + sulfochenodeoxycholate [cytosol]. (No1), encoded by SULT2A1.
- H2O [cytosol] + sulfochenodeoxycholate [cytosol] + 4.2867e-05 prot_P08842 [extracellular] => chenodiol [cytosol] + H+ [cytosol] + sulfate [cytosol]. (No1), encoded by STS.
- ATP + chenodiol + CoA => pmet_HMR_1726_REV in the cytosol. (reversible) (arm), encoded by SLC27A5 or SLC27A2.
- 0.00017815 prot_Q9Y2P5 [extracellular] + pmet_HMR_1726_REV [cytosol] => AMP [cytosol] + chenodeoxycholoyl-CoA [cytosol] + PPi [cytosol]. (reversible) (No1), encoded by SLC27A5.
- chenodeoxycholoyl-CoA + H2O => pmet_HMR_1718 in the cytosol. (arm), encoded by ACOT7 or ACOT2 or BAAT or ACOT4 or ACOT1 or ACOT6 or ENSG00000276559.
- 8.4175e-07 prot_O00154 [extracellular] + pmet_HMR_1718 [cytosol] => chenodiol [cytosol] + CoA [cytosol] + H+ [cytosol]. (No1), encoded by ACOT7.
- 8.4175e-07 prot_P49753 [extracellular] + pmet_HMR_1718 [cytosol] => chenodiol [cytosol] + CoA [cytosol] + H+ [cytosol]. (No2), encoded by ACOT2.
- 8.4175e-07 prot_Q14032 [extracellular] + pmet_HMR_1718 [cytosol] => chenodiol [cytosol] + CoA [cytosol] + H+ [cytosol]. (No3), encoded by BAAT.
- 8.4175e-07 prot_Q8N9L9 [extracellular] + pmet_HMR_1718 [cytosol] => chenodiol [cytosol] + CoA [cytosol] + H+ [cytosol]. (No4), encoded by ACOT4.
- 8.4175e-07 prot_Q86TX2 [extracellular] + pmet_HMR_1718 [cytosol] => chenodiol [cytosol] + CoA [cytosol] + H+ [cytosol]. (No5), encoded by ACOT1.
- 1.5964e-07 prot_Q3I5F7 [extracellular] + pmet_HMR_1718 [cytosol] => chenodiol [cytosol] + CoA [cytosol] + H+ [cytosol]. (No6), encoded by ACOT6.
- chenodeoxycholoyl-CoA [cytosol] + glycine [cytosol] + 8.4175e-07 prot_Q14032 [extracellular] => CoA [cytosol] + glycochenodeoxycholate [cytosol]. (No1), encoded by BAAT.
- glycochenodeoxycholate [cytosol] + PAPS [cytosol] + 0.010381 prot_Q06520 [extracellular] => H+ [cytosol] + PAP [cytosol] + Glycochenodeoxycholic acid 3-sulfate [cytosol]. Glycochenodeoxycholic acid sulfotransferase (No1), encoded by SULT2A1.
- chenodeoxycholoyl-CoA [cytosol] + taurine [cytosol] + 8.4175e-07 prot_Q14032 [extracellular] => CoA [cytosol] + taurochenodeoxycholate [cytosol]. (No1), encoded by BAAT.
- NADPH [cytosol] + O2 [cytosol] + taurochenodeoxycholate [cytosol] + 2.1786e-05 prot_P08684 [extracellular] => H2O [cytosol] + NADP+ [cytosol] + Taurohyocholic acid; N-(3alpha,6alpha,7alpha-Trihydroxy-5beta-cholan-24-oyl)taurine [cytosol]. Taurochenodeoxycholic acid 6alpha-hydroxylase (No1), encoded by CYP3A4.
- PAPS [cytosol] + taurochenodeoxycholate [cytosol] + 0.010381 prot_Q06520 [extracellular] => H+ [cytosol] + PAP [cytosol] + Taurochenodeoxycholic acid 3-sulfate [cytosol]. Taurochenodeoxycholic acid sulfotransferase (No1), encoded by SULT2A1.
- AMP + chenodeoxycholoyl-CoA + PPi => pmet_HMR_1726 in the cytosol. (arm), encoded by SLC27A5 or SLC27A2.
- 0.00017815 prot_Q9Y2P5 [extracellular] + pmet_HMR_1726 [cytosol] => ATP [cytosol] + chenodiol [cytosol] + CoA [cytosol]. (No1), encoded by SLC27A5.
- 0.00023148 prot_O14975 [extracellular] + pmet_HMR_1726 [cytosol] => ATP [cytosol] + chenodiol [cytosol] + CoA [cytosol]. (No2), encoded by SLC27A2.
- 0.0095785 prot_O14975 [extracellular] + pmet_HMR_1726_REV [cytosol] => AMP [cytosol] + chenodeoxycholoyl-CoA [cytosol] + PPi [cytosol]. (reversible) (No2), encoded by SLC27A2.
- PAPS [cytosol] + taurolithocholate [cytosol] + 0.010381 prot_Q06520 [extracellular] => PAP [cytosol] + sulfotaurolithocholate [cytosol]. (No1), encoded by SULT2A1.
- glycolithocholate [cytosol] + PAPS [cytosol] + 0.010381 prot_Q06520 [extracellular] => H+ [cytosol] + PAP [cytosol] + sulfoglycolithocholate [cytosol]. (No1), encoded by SULT2A1.
- PAPS [cytosol] + taurolithocholate [cytosol] + 0.010381 prot_Q06520 [extracellular] => H+ [cytosol] + PAP [cytosol] + sulfotaurolithocholate [cytosol]. Taurolithocholic Acid 3-Sulfate (No1), encoded by SULT2A1.
- cholate [cytosol] + PAPS [cytosol] + 0.010381 prot_Q06520 [extracellular] => H+ [cytosol] + PAP [cytosol] + Cholic acid 3-sulfate [cytosol]. Cholic acid sulfotransferase (No1), encoded by SULT2A1.
- 3alpha,12alpha-dihydroxy-5beta-cholanate [cytosol] + PAPS [cytosol] + 0.010381 prot_Q06520 [extracellular] => H+ [cytosol] + PAP [cytosol] + Deoxycholic acid 3-sulfate [cytosol]. Deoxycholic acid sulfotransferase (No1), encoded by SULT2A1.
- glycocholate [cytosol] + PAPS [cytosol] + 0.010381 prot_Q06520 [extracellular] => H+ [cytosol] + PAP [cytosol] + Glycocholic acid 3-sulfate [cytosol]. Glycocholic acid sulfotransferase (No1), encoded by SULT2A1.
- glycodeoxycholate [cytosol] + PAPS [cytosol] + 0.010381 prot_Q06520 [extracellular] => H+ [cytosol] + PAP [cytosol] + Glycodeoxycholic acid 3-sulfate [cytosol]. Glycodeoxycholic acid sulfotransferase (No1), encoded by SULT2A1.
- glycoursodeoxycholate [cytosol] + PAPS [cytosol] + 0.010381 prot_Q06520 [extracellular] => H+ [cytosol] + PAP [cytosol] + Glycoursodeoxycholic acid 3-sulfate [cytosol]. Glycoursodeoxycholic acid sulfotransferase (No1), encoded by SULT2A1.
- lithocholate [cytosol] + PAPS [cytosol] + 0.010381 prot_Q06520 [extracellular] => H+ [cytosol] + PAP [cytosol] + Lithocholic acid 3-sulfate [cytosol]. Lithocholic acid sulfotransferase (No1), encoded by SULT2A1.
- PAPS [cytosol] + taurocholate [cytosol] + 0.010381 prot_Q06520 [extracellular] => H+ [cytosol] + PAP [cytosol] + Taurocholic acid 3-sulfate [cytosol]. Taurocholic acid sulfotransferase (No1), encoded by SULT2A1.
- PAPS [cytosol] + taurodeoxycholate [cytosol] + 0.010381 prot_Q06520 [extracellular] => H+ [cytosol] + PAP [cytosol] + Taurodeoxycholic acid 3-sulfate [cytosol]. Taurodeoxycholic acid sulfotransferase (No1), encoded by SULT2A1.
- PAPS [cytosol] + ursodeoxycholate [cytosol] + 0.010381 prot_Q06520 [extracellular] => H+ [cytosol] + PAP [cytosol] + Ursodeoxycholic acid 3-sulfate [cytosol]. Ursodeoxycholic acid sulfotransferase (No1), encoded by SULT2A1.
- AMP [cytosol] + H+ [cytosol] + PPi [cytosol] + taurolithocholate [cytosol] + 8.4175e-07 prot_Q14032 [extracellular] => ATP [cytosol] + lithocholate [cytosol] + taurine [cytosol]. (No1), encoded by BAAT.
- 2 H+ [cytosol] + lithocholate [cytosol] + NADPH [cytosol] + O2 [cytosol] + 2.1786e-05 prot_P08684 [extracellular] => H2O [cytosol] + hyodeoxycholate [cytosol] + NADP+ [cytosol]. (No1), encoded by CYP3A4.
- hyodeoxycholate + UDP-glucuronate => pmet_HDCA24GSc in the cytosol. UDP-Glucuronosyltransferase (UGT) cytosolic (hyodeoxycholic acid) (arm), encoded by UGT2A3 or UGT2A1 or UGT1A3 or ENSG00000278216.
- 1.9399e-07 prot_Q6UWM9 [extracellular] + pmet_HDCA24GSc [cytosol] => H+ [cytosol] + UDP [cytosol] + Hyodeoxycholic acid-24glucuronide, HDCA-24G [cytosol]. UDP-Glucuronosyltransferase (UGT) cytosolic (hyodeoxycholic acid) (No1), encoded by UGT2A3.
- 1.9399e-07 prot_Q9Y4X1 [extracellular] + pmet_HDCA24GSc [cytosol] => H+ [cytosol] + UDP [cytosol] + Hyodeoxycholic acid-24glucuronide, HDCA-24G [cytosol]. UDP-Glucuronosyltransferase (UGT) cytosolic (hyodeoxycholic acid) (No2), encoded by UGT2A1.
- 1.9399e-07 prot_P35503 [extracellular] + pmet_HDCA24GSc [cytosol] => H+ [cytosol] + UDP [cytosol] + Hyodeoxycholic acid-24glucuronide, HDCA-24G [cytosol]. UDP-Glucuronosyltransferase (UGT) cytosolic (hyodeoxycholic acid) (No3), encoded by UGT1A3.
- hyodeoxycholate + UDP-glucuronate => pmet_HDCA6GSc in the cytosol. UDP-Glucuronosyltransferase (UGT) cytosolic (hyodeoxycholic acid) (arm), encoded by UGT2A3 or UGT2B4 or UGT2B7 or UGT2A1 or ENSG00000278216.
- 1.9399e-07 prot_Q6UWM9 [extracellular] + pmet_HDCA6GSc [cytosol] => H+ [cytosol] + UDP [cytosol] + Hyodeoxycholic acid-6glucuronide, HDCA-6G [cytosol]. UDP-Glucuronosyltransferase (UGT) cytosolic (hyodeoxycholic acid) (No1), encoded by UGT2A3.
- 1.9399e-07 prot_P06133 [extracellular] + pmet_HDCA6GSc [cytosol] => H+ [cytosol] + UDP [cytosol] + Hyodeoxycholic acid-6glucuronide, HDCA-6G [cytosol]. UDP-Glucuronosyltransferase (UGT) cytosolic (hyodeoxycholic acid) (No2), encoded by UGT2B4.
- 1.9399e-07 prot_P16662 [extracellular] + pmet_HDCA6GSc [cytosol] => H+ [cytosol] + UDP [cytosol] + Hyodeoxycholic acid-6glucuronide, HDCA-6G [cytosol]. UDP-Glucuronosyltransferase (UGT) cytosolic (hyodeoxycholic acid) (No3), encoded by UGT2B7.
- 1.9399e-07 prot_Q9Y4X1 [extracellular] + pmet_HDCA6GSc [cytosol] => H+ [cytosol] + UDP [cytosol] + Hyodeoxycholic acid-6glucuronide, HDCA-6G [cytosol]. UDP-Glucuronosyltransferase (UGT) cytosolic (hyodeoxycholic acid) (No4), encoded by UGT2A1.
- H+ [cytosol] + lithocholate [cytosol] + NADPH [cytosol] + O2 [cytosol] + 0.00061492 prot_Q9UNU6 [extracellular] => 3alpha,12alpha-dihydroxy-5beta-cholanate [cytosol] + H2O [cytosol] + NADP+ [cytosol]. (No1), encoded by CYP8B1.
- 3alpha,12alpha-dihydroxy-5beta-cholanate + glycine + H+ => glycodeoxycholate + H2O in the cytosol. Glycodeoxycholate Amidohydrolase (EC 3.5.1.24), no gene assigned.
- glycodeoxycholate + H2O => 3alpha,12alpha-dihydroxy-5beta-cholanate + glycine + H+ in the cytosol. (reversible) (EC 3.5.1.24), no gene assigned.
- 3alpha,12alpha-dihydroxy-5beta-cholanate + ATP + CoA => pmet_HMR_1832 in the cytosol. (arm), encoded by SLC27A5 or SLC27A2.
- 0.00017815 prot_Q9Y2P5 [extracellular] + pmet_HMR_1832 [cytosol] => AMP [cytosol] + deoxycholoyl-CoA [cytosol] + PPi [cytosol]. (No1), encoded by SLC27A5.
- AMP + deoxycholoyl-CoA + PPi => pmet_HMR_1832_REV in the cytosol. (reversible) (arm), encoded by SLC27A5 or SLC27A2.
- 0.00017815 prot_Q9Y2P5 [extracellular] + pmet_HMR_1832_REV [cytosol] => 3alpha,12alpha-dihydroxy-5beta-cholanate [cytosol] + ATP [cytosol] + CoA [cytosol]. (reversible) (No1), encoded by SLC27A5.
- 3alpha,12alpha-dihydroxy-5beta-cholanate [cytosol] + H+ [cytosol] + NADPH [cytosol] + O2 [cytosol] + 2.1786e-05 prot_P08684 [extracellular] => 2 H2O [cytosol] + NADP+ [cytosol] + 3-dehydro-Deoxycholate [cytosol]. 3-dehydro-deoxycholic acid formation (No1), encoded by CYP3A4.
- 3alpha,12alpha-dihydroxy-5beta-cholanate + UDP-glucuronate => pmet_DCA24GSc in the cytosol. UDP-Glucuronosyltransferase (UGT) cytosolic (deoxycholic acid) (arm), encoded by UGT2B7 or UGT2A1.
- 1.9399e-07 prot_P16662 [extracellular] + pmet_DCA24GSc [cytosol] => UDP [cytosol] + Deoxycholic acid-24glucuronide, CDA-24G [cytosol]. UDP-Glucuronosyltransferase (UGT) cytosolic (deoxycholic acid) (No1), encoded by UGT2B7.
- 1.9399e-07 prot_Q9Y4X1 [extracellular] + pmet_DCA24GSc [cytosol] => UDP [cytosol] + Deoxycholic acid-24glucuronide, CDA-24G [cytosol]. UDP-Glucuronosyltransferase (UGT) cytosolic (deoxycholic acid) (No2), encoded by UGT2A1.
- 3alpha,12alpha-dihydroxy-5beta-cholanate + UDP-glucuronate => pmet_DCA3GSc in the cytosol. UDP-Glucuronosyltransferase (UGT) cytosolic (deoxycholic acid) (arm), encoded by UGT2B7 or UGT2A1.
- 1.9399e-07 prot_P16662 [extracellular] + pmet_DCA3GSc [cytosol] => UDP [cytosol] + Deoxycholic acid-3glucuronide, CDA-3G [cytosol]. UDP-Glucuronosyltransferase (UGT) cytosolic (deoxycholic acid) (No1), encoded by UGT2B7.
- 1.9399e-07 prot_Q9Y4X1 [extracellular] + pmet_DCA3GSc [cytosol] => UDP [cytosol] + Deoxycholic acid-3glucuronide, CDA-3G [cytosol]. UDP-Glucuronosyltransferase (UGT) cytosolic (deoxycholic acid) (No2), encoded by UGT2A1.
- 0.00023148 prot_O14975 [extracellular] + pmet_HMR_1832_REV [cytosol] => 3alpha,12alpha-dihydroxy-5beta-cholanate [cytosol] + ATP [cytosol] + CoA [cytosol]. (reversible) (No2), encoded by SLC27A2.
- deoxycholoyl-CoA [cytosol] + taurine [cytosol] + 8.4175e-07 prot_Q14032 [extracellular] => CoA [cytosol] + H+ [cytosol] + taurodeoxycholate [cytosol]. (reversible) (No1), encoded by BAAT.
- CoA [cytosol] + H+ [cytosol] + taurodeoxycholate [cytosol] + 8.4175e-07 prot_Q14032 [extracellular] => deoxycholoyl-CoA [cytosol] + taurine [cytosol]. (No1), encoded by BAAT.
- H+ + NADH + taurine => H2O + hypotaurine + NAD+ in the cytosol. HMR_3911 (EC 1.8.1.3), no gene assigned.
- 2 hypotaurine + O2 => 2 taurine in the cytosol. HMR_8759, no gene assigned.
- choloyl-CoA [cytosol] + taurine [cytosol] + 8.4175e-07 prot_Q14032 [extracellular] => CoA [cytosol] + taurocholate [cytosol]. (No1), encoded by BAAT.
- ATP [cytosol] + lithocholate [cytosol] + taurine [cytosol] + 8.4175e-07 prot_Q14032 [extracellular] => AMP [cytosol] + H+ [cytosol] + PPi [cytosol] + taurolithocholate [cytosol]. (reversible) (No1), encoded by BAAT.
- H2O + hypotaurine + NAD+ => H+ + NADH + taurine in the cytosol. (reversible) (EC 1.8.1.3), no gene assigned.
- H+ [cytosol] + hypotaurine [cytosol] + 5.144e-05 prot_Q96SZ5 [extracellular] => cysteamine [cytosol] + O2 [cytosol]. (reversible) (No1), encoded by ADO.
- cysteamine [cytosol] + O2 [cytosol] + 5.144e-05 prot_Q96SZ5 [extracellular] => H+ [cytosol] + hypotaurine [cytosol]. (No1), encoded by ADO.
- 0.0095785 prot_O14975 [extracellular] + pmet_HMR_1832 [cytosol] => AMP [cytosol] + deoxycholoyl-CoA [cytosol] + PPi [cytosol]. (No2), encoded by SLC27A2.
- choloyl-CoA [cytosol] + glycine [cytosol] + 8.4175e-07 prot_Q14032 [extracellular] => CoA [cytosol] + glycocholate [cytosol]. (No1), encoded by BAAT.
- glycine [cytosol] + Ursodeoxycholyl Coenzyme A [cytosol] + 8.4175e-07 prot_Q14032 [extracellular] => CoA [cytosol] + glycoursodeoxycholate [cytosol]. Formation of Glycoursodeoxycholate (No1), encoded by BAAT.
- ATP [cytosol] + glycoursodeoxycholate [cytosol] + H2O [cytosol] => ADP [cytosol] + glycoursodeoxycholate [extracellular] + H+ [cytosol] + Pi [cytosol]. Transport of Bile Acid, Glycoursodeoxycholate, Active Transport, encoded by ABCB11 or ABCC3 or ABCC11 or ENSG00000276582.
- ATP [cytosol] + glycine [cytosol] + lithocholate [cytosol] + 8.4175e-07 prot_Q14032 [extracellular] => AMP [cytosol] + glycolithocholate [cytosol] + H+ [cytosol] + PPi [cytosol]. (reversible) (No1), encoded by BAAT.
- AMP [cytosol] + glycolithocholate [cytosol] + H+ [cytosol] + PPi [cytosol] + 8.4175e-07 prot_Q14032 [extracellular] => ATP [cytosol] + glycine [cytosol] + lithocholate [cytosol]. (No1), encoded by BAAT.
- H+ [cytosol] + lithocholate [cytosol] + NADPH [cytosol] + O2 [cytosol] + 2.1786e-05 prot_P08684 [extracellular] => 2 H2O [cytosol] + NADP+ [cytosol] + 3-dehydro-Lithocholate [cytosol]. 3-dehydro-lithocholic acid formation (No1), encoded by CYP3A4.
- lithocholate + UDP-glucuronate => pmet_LCA24GSc in the cytosol. UDP-Glucuronosyltransferase (UGT) cytosolic (lithocholic acid) (arm), encoded by UGT2A3 or UGT2B7 or UGT2A1 or UGT1A3 or ENSG00000278216.
- 1.9399e-07 prot_Q6UWM9 [extracellular] + pmet_LCA24GSc [cytosol] => UDP [cytosol] + Lithocholic acid-24glucuronide, CDCA-24G [cytosol]. UDP-Glucuronosyltransferase (UGT) cytosolic (lithocholic acid) (No1), encoded by UGT2A3.
- 1.9399e-07 prot_P16662 [extracellular] + pmet_LCA24GSc [cytosol] => UDP [cytosol] + Lithocholic acid-24glucuronide, CDCA-24G [cytosol]. UDP-Glucuronosyltransferase (UGT) cytosolic (lithocholic acid) (No2), encoded by UGT2B7.
- 1.9399e-07 prot_Q9Y4X1 [extracellular] + pmet_LCA24GSc [cytosol] => UDP [cytosol] + Lithocholic acid-24glucuronide, CDCA-24G [cytosol]. UDP-Glucuronosyltransferase (UGT) cytosolic (lithocholic acid) (No3), encoded by UGT2A1.
- 1.9399e-07 prot_P35503 [extracellular] + pmet_LCA24GSc [cytosol] => UDP [cytosol] + Lithocholic acid-24glucuronide, CDCA-24G [cytosol]. UDP-Glucuronosyltransferase (UGT) cytosolic (lithocholic acid) (No4), encoded by UGT1A3.
- lithocholate + UDP-glucuronate => pmet_LCA3GSc in the cytosol. UDP-Glucuronosyltransferase (UGT) cytosolic (lithocholic acid) (arm), encoded by UGT2A3 or UGT2B7 or UGT2A1 or ENSG00000278216.
- 1.9399e-07 prot_Q6UWM9 [extracellular] + pmet_LCA3GSc [cytosol] => UDP [cytosol] + Lithocholic acid-3glucuronide, CDCA-3G [cytosol]. UDP-Glucuronosyltransferase (UGT) cytosolic (lithocholic acid) (No1), encoded by UGT2A3.
- 1.9399e-07 prot_P16662 [extracellular] + pmet_LCA3GSc [cytosol] => UDP [cytosol] + Lithocholic acid-3glucuronide, CDCA-3G [cytosol]. UDP-Glucuronosyltransferase (UGT) cytosolic (lithocholic acid) (No2), encoded by UGT2B7.
- 1.9399e-07 prot_Q9Y4X1 [extracellular] + pmet_LCA3GSc [cytosol] => UDP [cytosol] + Lithocholic acid-3glucuronide, CDCA-3G [cytosol]. UDP-Glucuronosyltransferase (UGT) cytosolic (lithocholic acid) (No3), encoded by UGT2A1.
- cholesterol [endoplasmic reticulum] + H+ [endoplasmic reticulum] + NADPH [endoplasmic reticulum] + O2 [endoplasmic reticulum] + 0.034722 prot_P22680 [extracellular] => 7alpha-hydroxycholesterol [endoplasmic reticulum] + H2O [endoplasmic reticulum] + NADP+ [endoplasmic reticulum]. (No1), encoded by CYP7A1.
- 7alpha-hydroxycholesterol [endoplasmic reticulum] + NAD+ [endoplasmic reticulum] + 0.0015753 prot_Q9H2F3 [extracellular] => 7alpha-hydroxycholest-4-en-3-one [endoplasmic reticulum] + H+ [endoplasmic reticulum] + NADH [endoplasmic reticulum]. (No1), encoded by HSD3B7.
- 7alpha-hydroxycholest-4-en-3-one [endoplasmic reticulum] + H+ [endoplasmic reticulum] + NADPH [endoplasmic reticulum] + O2 [endoplasmic reticulum] + 0.00061492 prot_Q9UNU6 [extracellular] => 7alpha,12alpha-dihydroxycholest-4-en-3-one [endoplasmic reticulum] + H2O [endoplasmic reticulum] + NADP+ [endoplasmic reticulum]. (No1), encoded by CYP8B1.
- 7alpha,12alpha-dihydroxycholest-4-en-3-one [endoplasmic reticulum] + ATP [endoplasmic reticulum] + H2O [endoplasmic reticulum] => 7alpha,12alpha-dihydroxycholest-4-en-3-one [cytosol] + ADP [endoplasmic reticulum] + H+ [endoplasmic reticulum] + Pi [endoplasmic reticulum]. Active Transport, no gene assigned.
- 7alpha,12alpha-dihydroxycholest-4-en-3-one [cytosol] + H+ [cytosol] + NADPH [cytosol] + 0.0014245 prot_P51857 [extracellular] => 7alpha,12alpha-dihydroxy-5beta-cholestan-3-one [cytosol] + NADP+ [cytosol]. (No1), encoded by AKR1D1.
- 7alpha,12alpha-dihydroxy-5beta-cholestan-3-one [cytosol] + H+ [cytosol] + NADH [cytosol] + 0.00066138 prot_P17516 [extracellular] => 5beta-cholestan-3alpha,7alpha,12alpha-triol [cytosol] + NAD+ [cytosol]. (No1), encoded by AKR1C4.
- 5beta-cholestan-3alpha,7alpha,12alpha-triol + H+ + NADPH + O2 => H2O + NADP+ + 5beta-cholestane-3alpha,7alpha,12alpha,25-tetrol in the cytosol. Quinine 3-Monooxygenase (EC 1.14.13.67), no gene assigned.
- H+ + NADPH + O2 + 5beta-cholestane-3alpha,7alpha,12alpha,25-tetrol => H2O + NADP+ + 5beta-cholestane-3alpha,7alpha,12alpha,23,25-pentol in the cytosol. Quinine 3-Monooxygenase (EC 1.14.13.67), no gene assigned.
- H+ + NADPH + O2 + 5beta-cholestane-3alpha,7alpha,12alpha,25-tetrol => H2O + NADP+ + 5beta-cholestane-3alpha,7alpha,12alpha,24r,25-pentol in the cytosol. Quinine 3-Monooxygenase (EC 1.14.13.67), no gene assigned.
- H+ + NADPH + O2 + 5beta-cholestane-3alpha,7alpha,12alpha,25-tetrol => H2O + NADP+ + 5beta-cholestane-3alpha,7alpha,12alpha,25,27-pentol in the cytosol. Quinine 3-Monooxygenase (EC 1.14.13.67), no gene assigned.
- 5beta-cholestan-3alpha,7alpha,12alpha-triol [cytosol] + H+ [cytosol] + NADPH [cytosol] + O2 [cytosol] + 0.0038052 prot_Q02318 [extracellular] => 5beta-cholestane-3alpha,7alpha,12alpha,26-tetrol [cytosol] + H2O [cytosol] + NADP+ [cytosol]. (No1), encoded by CYP27A1.
- 5beta-cholestane-3alpha,7alpha,12alpha,26-tetrol + H+ + NADPH + O2 => 5beta-cholestane-3alpha,7alpha,12alpha,27,27-pentaol + H2O + NADP+ in the cytosol. RE3251, no gene assigned.
- 5beta-cholestane-3alpha,7alpha,12alpha,26-tetrol [cytosol] + NAD+ [cytosol] + 0.0038052 prot_Q02318 [extracellular] => 3alpha,7alpha,12alpha-trihydroxy-5beta-cholestan-26-al [cytosol] + H+ [cytosol] + NADH [cytosol]. (No1), encoded by CYP27A1.
- 7alpha,12alpha-dihydroxy-5beta-cholestan-3-one + H+ + NADPH => pmet_HMR_1599 in the cytosol. (arm), encoded by AKR1C2 or AKR1C1 or AKR1C3 or AKR1C4.
- 0.0036075 prot_P52895 [extracellular] + pmet_HMR_1599 [cytosol] => 5beta-cholestan-3alpha,7alpha,12alpha-triol [cytosol] + NADP+ [cytosol]. (No1), encoded by AKR1C2.
- 0.00019425 prot_Q04828 [extracellular] + pmet_HMR_1599 [cytosol] => 5beta-cholestan-3alpha,7alpha,12alpha-triol [cytosol] + NADP+ [cytosol]. (No2), encoded by AKR1C1.
- 0.0036075 prot_P42330 [extracellular] + pmet_HMR_1599 [cytosol] => 5beta-cholestan-3alpha,7alpha,12alpha-triol [cytosol] + NADP+ [cytosol]. (No3), encoded by AKR1C3.
- 0.0036075 prot_P17516 [extracellular] + pmet_HMR_1599 [cytosol] => 5beta-cholestan-3alpha,7alpha,12alpha-triol [cytosol] + NADP+ [cytosol]. (No4), encoded by AKR1C4.
- 7alpha-hydroxycholest-4-en-3-one [endoplasmic reticulum] + H+ [endoplasmic reticulum] + NADH [endoplasmic reticulum] + O2 [endoplasmic reticulum] + 0.00061492 prot_Q9UNU6 [extracellular] => 7alpha,12alpha-dihydroxycholest-4-en-3-one [endoplasmic reticulum] + H2O [endoplasmic reticulum] + NAD+ [endoplasmic reticulum]. (No1), encoded by CYP8B1.
- 7alpha-hydroxycholest-4-en-3-one [endoplasmic reticulum] + H+ [endoplasmic reticulum] + NADPH [endoplasmic reticulum] + 0.0015753 prot_Q9H2F3 [extracellular] => 25-hydroxycholesterol [endoplasmic reticulum] + NADP+ [endoplasmic reticulum]. Cholest-5-Ene-3Beta, 7Alpha-Diol:NAD+ 3-Oxidoreductase Bile Acid Biosynthesis (reversible) (No1), encoded by HSD3B7.
- 25-hydroxycholesterol [endoplasmic reticulum] + H+ [endoplasmic reticulum] + NADPH [endoplasmic reticulum] + O2 [endoplasmic reticulum] + 0.0084175 prot_O75881 [extracellular] => cholest-5-ene-3beta,7alpha,25-triol [endoplasmic reticulum] + H2O [endoplasmic reticulum] + NADP+ [endoplasmic reticulum]. (No1), encoded by CYP7B1.
- cholest-5-ene-3beta,7alpha,25-triol [endoplasmic reticulum] + NAD+ [endoplasmic reticulum] + 0.0015753 prot_Q9H2F3 [extracellular] => 7alpha,25-dihydroxy-4-cholesten-3-one [endoplasmic reticulum] + H+ [endoplasmic reticulum] + NADH [endoplasmic reticulum]. (reversible) (No1), encoded by HSD3B7.
- 7alpha,25-dihydroxy-4-cholesten-3-one [endoplasmic reticulum] + H+ [endoplasmic reticulum] + NADH [endoplasmic reticulum] + 0.0015753 prot_Q9H2F3 [extracellular] => cholest-5-ene-3beta,7alpha,25-triol [endoplasmic reticulum] + NAD+ [endoplasmic reticulum]. (No1), encoded by HSD3B7.
- 25-hydroxycholesterol [endoplasmic reticulum] + NADP+ [endoplasmic reticulum] + 0.0015753 prot_Q9H2F3 [extracellular] => 7alpha-hydroxycholest-4-en-3-one [endoplasmic reticulum] + H+ [endoplasmic reticulum] + NADPH [endoplasmic reticulum]. Cholest-5-Ene-3Beta, 7Alpha-Diol:NAD+ 3-Oxidoreductase Bile Acid Biosynthesis (No1), encoded by HSD3B7.
- 7alpha-hydroxycholesterol [endoplasmic reticulum] + NADP+ [endoplasmic reticulum] + 0.0015753 prot_Q9H2F3 [extracellular] => 7alpha-hydroxycholest-4-en-3-one [endoplasmic reticulum] + H+ [endoplasmic reticulum] + NADPH [endoplasmic reticulum]. (No1), encoded by HSD3B7.
- 3alpha,7alpha,12alpha-trihydroxy-5beta-cholestanate + ATP + CoA => pmet_HMR_1625 in the peroxisome. (arm), encoded by SLC27A5 or SLC27A2.
- 0.00017815 prot_Q9Y2P5 [extracellular] + pmet_HMR_1625 [peroxisome] => 25(R)THCA-CoA [peroxisome] + AMP [peroxisome] + PPi [peroxisome]. (No1), encoded by SLC27A5.
- 25(R)THCA-CoA [peroxisome] + 4.5612e-06 prot_Q9UHK6 [extracellular] => 25(S)THCA-CoA [peroxisome]. (No1), encoded by AMACR.
- 25(S)THCA-CoA + FADH2 + O2 => pmet_HMR_1638 in the peroxisome. (arm), encoded by ACOX3 or ACOX1.
- 12.8601 prot_O15254 [extracellular] + pmet_HMR_1638 [peroxisome] => 3alpha,7alpha,12alpha-trihydroxy-5beta-cholest-24-enoyl-CoA [peroxisome] + FAD [peroxisome] + 2 H2O [peroxisome]. (No1), encoded by ACOX3.
- 3alpha,7alpha,12alpha-trihydroxy-5beta-cholest-24-enoyl-CoA [peroxisome] + H2O [peroxisome] + 3.858e-09 prot_Q08426 [extracellular] + 3.858e-09 prot_P09110 [extracellular] + 3.858e-09 prot_P51659 [extracellular] => (24R,25R)3alpha,7alpha,12alpha,24-tetrahydroxy-5beta-cholestanoyl-CoA [peroxisome]. (No1), encoded by ACAA1 and EHHADH and HSD17B4.
- (24R,25R)3alpha,7alpha,12alpha,24-tetrahydroxy-5beta-cholestanoyl-CoA [peroxisome] + NAD+ [peroxisome] + 1.5288e-07 prot_Q08426 [extracellular] + 1.5288e-07 prot_P09110 [extracellular] + 1.5288e-07 prot_P51659 [extracellular] => 3alpha,7alpha,12alpha-trihydroxy-5beta-24-oxocholestanoyl-CoA [peroxisome] + H+ [peroxisome] + NADH [peroxisome]. (No1), encoded by ACAA1 and EHHADH and HSD17B4.
- 3alpha,7alpha,12alpha-trihydroxy-5beta-24-oxocholestanoyl-CoA + CoA => pmet_HMR_1652 in the peroxisome. (arm), encoded by ACAA1 or SCP2 or MYO5B.